JX_bin_5_pep (JianfengLiu1/Biohydrogen_GEMs_iMeta): genome-scale metabolic model of an organism or community that the file does not name
File JX_bin_5_pep.xml in the GitHub repository JianfengLiu1/Biohydrogen_GEMs_iMeta.

The model has 1141 reactions, 800 metabolites and 386 genes. Metabolites by compartment: cytosol 584, extracellular space 155, periplasm 61.
The model file names no subsystems; reactions are grouped by the subsystem or pathway that their identifiers have in BiGG, VMH, KEGG or MetaCyc, so a group may be only a fragment of its pathway.

Subsystems (reactions, genes):
- Exchange and demand reactions: 157, 0
- Transport: 90, 36
- Cofactor and Prosthetic Group Biosynthesis: 71, 45
- Nucleotide Salvage Pathway: 68, 30
- Alternate Carbon Metabolism: 49, 36
- Membrane Lipid Metabolism: 45, 16
- Transport, Inner Membrane: 35, 11
- Amino Acid Metabolism: 29, 7
- Glycerophospholipid metabolism: 27, 9
- Arginine and proline metabolism: 27, 24
- Purine and Pyrimidine Biosynthesis: 27, 19
- Cell Envelope Biosynthesis: 24, 15
- Transport, Outer Membrane Porin: 20, 1
- Tyrosine, Tryptophan, and Phenylalanine Metabolism: 19, 13
- Glycolysis / Gluconeogenesis: 18, 15
- Transport, extracellular: 17, 7
- Valine, leucine, and isoleucine metabolism: 16, 15
- Reactions with no subsystem: 16, 7
- Pentose phosphate pathway: 14, 11
- Butanoate metabolism: 12, 6
- Lipids: 12, 13
- Oxidative Phosphorylation: 12, 7
- Murein Biosynthesis: 12, 5
- Murein Recycling: 11, 2
- Aromatic Compound degradation: 11, 1
- Amino acids and related molecules: 11, 8
- Folate Metabolism: 10, 6
- ATP-driven transport: 10, 3
- Nucleotide Metabolism: 9, 4
- Purine metabolism: 9, 5
- Threonine and Lysine Metabolism: 9, 10
- Inorganic Ion Transport and Metabolism: 9, 4
- Central Metabolism: 8, 7
- Citric Acid Cycle: 8, 7
- Histidine metabolism: 8, 8
- Glycine and Serine Metabolism: 7, 6
- Fatty Acid Degradation: 7, 7
- Pyruvate metabolism: 7, 8
- Lysine biosynthesis: 6, 2
- Methionine Metabolism: 6, 4
- Metabolite Repair: 6, 1
- Vitamins and Cofactor Biosynthesis: 5, 2
- Cysteine Metabolism: 5, 6
- Fructose and mannose metabolism: 5, 4
- Pyrimidine metabolism: 5, 3
- Valine, leucine and isoleucine degradation: 5, 8
- Cofactor and Prosthetic Group Metabolism: 5, 4
- Anaplerotic Reactions: 5, 4
- Alanine and Aspartate Metabolism: 4, 4
- Heavy Metal Tolerance: 4, 1
- Transport, Outer Membrane: 4, 0
- Folate biosynthesis: 4, 2
- Glutamate metabolism: 4, 6
- Nitrogen metabolism: 4, 0
- Wood Ljungadhl Pathway: 4, 0
- Alanine, aspartate and glutamate metabolism: 3, 2
- Fatty Acid Metabolism: 3, 1
- Secondary transporters: 3, 2
- Riboflavin metabolism: 3, 3
- Transport of unknown mechanism: 3, 0
- Starch and sucrose metabolism: 3, 3
- Oxidoreduction of electron transfer metabolites: 3, 8
- Galactose metabolism: 3, 3
- One carbon pool by folate: 3, 2
- Fatty acid activation: 3, 2
- Fatty acid synthesis: 3, 6
- Mannan Metabolism: 3, 1
- Pantothenate and CoA biosynthesis: 2, 1
- Nucleotides and nucleic acids: 2, 2
- Alternate Carbon, Ascorbate and Aldarate Metabolism: 2, 0
- PHAs Metabolism: 2, 0
- Glycine, serine and threonine metabolism: 2, 0
- Other Amino Acid Metabolism: 2, 3
- Energy Metabolism: 2, 3
- Glucan Metabolism: 2, 1
- Lipid Metabolism: 2, 2
- Glyoxylate and dicarboxylate metabolism: 2, 2
- Amino acid metabolism: Valine, Leucine and Isoleucine biosynthesis: 2, 1
- Channel-type facilitator: 2, 4
- PEP-dependent transporter: 2, 0
- Biomass and maintenance functions: 2, 2
- Phenylalanine, tyrosine and tryptophan biosynthesis: 2, 0
- Sulfur metabolism: 2, 0
- Glycogen and sucrose metabolism: 2, 1
- Thiamine metabolism: 2, 2
- Xylan Metabolism: 2, 1
- Alternate Carbon, Butanediol Metabolism: 1, 1
- Nucleotides: 1, 1
- Vitamins & Cofactor Biosynthesis: 1, 0
- IMP Biosynthesis: 1, 1
- Ubiquinone Biosynthesis: 1, 0
- Cellulose Metabolism: 1, 0
- Membrane bioenergetics: 1, 0
- Alternate Carbon and Nitrogen source, D Amino acids Metabolism: 1, 0
- Formaldehyde Metabolism: 1, 0
- Methane metabolism: 1, 4
- Iron uptake and metabolism: 1, 0
- Glyoxylate Metabolism: 1, 0
- Glutathione metabolism: 1, 0
- Hydrogen production: 1, 1
- Nitrite metabolism: 1, 1
- Citrate cycle (TCA cycle): 1, 1
- Fatty acid elongation: 1, 4
- Laminarine Metabolism: 1, 1
- Terpenoid backbone biosynthesis: 1, 1
- Carbohydrates and related molecules: 1, 1
- NAD Metabolism: 1, 1
- Other: 1, 0
- Stickland Reaction: 1, 0
- TCA cycle: 1, 1
- Glycolysis: 1, 1
- Propanoate metabolism: 1, 1
- CoA Biosynthesis: 1, 1
- Purine metabolism (De novo): 1, 1
- Transport, solvent extrusion: 1, 0
- Aminosugar metabolism: 1, 1
- Cell Wall/Membrane/Envelope Metabolism: 1, 1
- Amino sugar and nucleotide sugar metabolism: 1, 1
- Cofactor and Prosthetic Group Biosynthesis, Thiamine Metabolism: 1, 0
- Intracellular demand: 1, 0
- Nicotinate and nicotinamide metabolism: 1, 0

Biomass reaction Biomass reaction: 0.000223 10-Formyltetrahydrofolate + 0.513689 L-Alanine + 0.000223 S-Adenosyl-L-methionine + 0.295792 L-Arginine + 0.241055 L-Asparagine + 0.241055 L-Aspartate + 54.1248 ATP + 0.005205 Calcium + 0.005205 Chloride + 0.000576 Coenzyme A + 0.0001 Co2+ + 0.133508 CTP + 0.000709 Copper + 0.09158 L-Cysteine + 0.026166 DATP + 0.027017 DCTP + 0.027017 DGTP + 0.026166 DTTP + 0.000223 Flavin adenine dinucleotide oxidized + 0.006715 Fe2+ + 0.007808 Iron (Fe3+) + 0.26316 L-Glutamine + 0.26316 L-Glutamate + 0.612638 Glycine + 0.215096 GTP + 48.6015 H2O + 0.094738 L-Histidine + 0.290529 L-Isoleucine + 0.195193 Potassium + 0.450531 L-Leucine + 0.343161 L-Lysine + 0.153686 L-Methionine + 0.008675 Magnesium + 0.000223 5,10-Methylenetetrahydrofolate + 0.000691 Manganese + 0.0001 Menaquinol 8 + 0.001831 Nicotinamide adenine dinucleotide + 0.000447 Nicotinamide adenine dinucleotide phosphate + 0.185265 L-Phenylalanine + 0.221055 L-Proline + 0.000223 Pyridoxal 5'-phosphate + 0.000223 Riboflavin C17H20N4O6 + 0.215792 L-Serine + 0.004338 Sulfate + 0.000223 5,6,7,8-Tetrahydrofolate + 0.000223 Thiamine diphosphate + 0.253687 L-Threonine + 0.056843 L-Tryptophan + 0.137896 L-Tyrosine + 0.1 Undecaprenyl-diphospho-N-acetylmuramoyl-(N-acetylglucosamine)-L-ala-D-glu-meso-2,6-diaminopimeloyl-D-ala-D-ala + 0.144104 UTP + 0.423162 L-Valine + 0.000341 Zinc => 53.95 ADP + 53.95 H+ + 53.9457 Phosphate + 0.773903 Diphosphate